One subsystem of 553190.4 (emmamglass/Gardnerella_Pangenome), a genome-scale metabolic model of Gardnerella vaginalis 409-05: 4 reactions and 4 genes.
The model file names no subsystems; reactions are grouped by the subsystem or pathway that their identifiers have in BiGG, VMH, KEGG or MetaCyc, so a group may be only a fragment of its pathway.
Identifiers like gva:HMPREF0424_1019 are KEGG genes, often of other species, which seem to stand in for this genome's matching genes.

1. O-Phospho-4-hydroxy-L-threonine phospho-lyase (adding water), EC 4.2.3.1
   4-(Phosphonooxy)-threonine + H2O → 4-Hydroxy-L-threonine + Phosphate  (cytosol)
   Genes: gva:HMPREF0424_1019

2. R07456
   Pyridoxal phosphate + L-Glutamate → L-Glutamine + Glyceraldehyde3-phosphate + D-Ribulose5-phosphate  (cytosol)
   Genes: gva:HMPREF0424_1059 or gva:HMPREF0424_1060

3. PYRIDOXINE-4-DEHYDROGENASE-RXN, EC 1.1.1.65
   Pyridoxol + NADP ⇌ Pyridoxal + NADPH + H+  (cytosol)
   Genes: gva:HMPREF0424_0214

4. pyridoxal-5'-phosphate phosphohydrolase, EC 3.1.3.74
   Pyridoxal phosphate + H2O → Pyridoxal + Phosphate  (cytosol)

Genes: gva:HMPREF0424_1019, gva:HMPREF0424_1059, gva:HMPREF0424_1060, gva:HMPREF0424_0214

Subsystem: Vitamin B6 metabolism